Carnitine shuttle (endoplasmic reticular) in Homo sapiens
Subsystem of human (SysBioChalmers/EnzymeConstrained_humanModels), a genome-scale metabolic model of Homo sapiens. It holds 131 reactions and 7 genes.

reaction | equation | compartment | EC | gene rule | PMID
HMR_2780 | CoA + O-acetylcarnitine <-> acetyl-CoA + L-carnitine | endoplasmic reticulum | 2.3.1.7 | CRAT | -
HMR_2778 | L-carnitine [cytosol] + O-acetylcarnitine [endoplasmic reticulum] <-> L-carnitine [endoplasmic reticulum] + O-acetylcarnitine [cytosol] | several | - | SLC22A5 | -
HMR_2783 | L-carnitine [cytosol] + malonyl-carnitin [endoplasmic reticulum] <-> L-carnitine [endoplasmic reticulum] + malonyl-carnitin [cytosol] | several | - | (SLC25A20) or (SLC25A29) | -
HMR_2785 | CoA + malonyl-carnitin <-> L-carnitine + malonyl-CoA | endoplasmic reticulum | 2.3.1.7 | CRAT | -
HMR_2787 | dodecanoylcarnitine [endoplasmic reticulum] + L-carnitine [cytosol] <-> dodecanoylcarnitine [cytosol] + L-carnitine [endoplasmic reticulum] | several | - | SLC22A5 | -
HMR_2788 | CoA + dodecanoylcarnitine <-> lauroyl-CoA + L-carnitine | endoplasmic reticulum | 2.3.1.7 | CRAT | -
HMR_2789 | L-carnitine [cytosol] + tridecanoylcarnitine [endoplasmic reticulum] <-> L-carnitine [endoplasmic reticulum] + tridecanoylcarnitine [cytosol] | several | - | SLC22A5 | -
HMR_2790 | CoA + tridecanoylcarnitine <-> L-carnitine + tridecanoyl-CoA | endoplasmic reticulum | 2.3.1.7 | CRAT | -
HMR_2791 | L-carnitine [cytosol] + tetradecanoylcarnitine [endoplasmic reticulum] <-> L-carnitine [endoplasmic reticulum] + tetradecanoylcarnitine [cytosol] | several | - | SLC22A5 | -
HMR_2792 | CoA + tetradecanoylcarnitine <-> L-carnitine + myristoyl-CoA | endoplasmic reticulum | 2.3.1.7 | CRAT | -
HMR_2793 | L-carnitine [cytosol] + tetradecenoylcarnitine(5) [endoplasmic reticulum] <-> L-carnitine [endoplasmic reticulum] + tetradecenoylcarnitine(5) [cytosol] | several | - | SLC22A5 | -
HMR_2794 | (9E)-tetradecenoyl-CoA + L-carnitine <-> CoA + tetradecenoylcarnitine(5) | endoplasmic reticulum | 2.3.1.7 | CRAT | -
HMR_2795 | L-carnitine [cytosol] + tetradecenoylcarnitine(7) [endoplasmic reticulum] <-> L-carnitine [endoplasmic reticulum] + tetradecenoylcarnitine(7) [cytosol] | several | - | SLC22A5 | -
HMR_2796 | (7Z)-tetradecenoyl-CoA + L-carnitine <-> CoA + tetradecenoylcarnitine(7) | endoplasmic reticulum | 2.3.1.7 | CRAT | -
HMR_2797 | L-carnitine [cytosol] + tetradecenoylcarnitine(9) [endoplasmic reticulum] <-> L-carnitine [endoplasmic reticulum] + tetradecenoylcarnitine(9) [cytosol] | several | - | SLC22A5 | -
HMR_2798 | 5-tetradecenoyl-CoA + L-carnitine <-> CoA + tetradecenoylcarnitine(9) | endoplasmic reticulum | 2.3.1.7 | CRAT | -
HMR_2799 | L-carnitine [cytosol] + pentadecanoylcarnitine [endoplasmic reticulum] <-> L-carnitine [endoplasmic reticulum] + pentadecanoylcarnitine [cytosol] | several | - | SLC22A5 | -
HMR_2800 | CoA + pentadecanoylcarnitine <-> L-carnitine + pentadecanoyl-CoA | endoplasmic reticulum | 2.3.1.7 | CRAT | -
HMR_2801 | L-carnitine [cytosol] + L-palmitoylcarnitine [endoplasmic reticulum] <-> L-carnitine [endoplasmic reticulum] + L-palmitoylcarnitine [cytosol] | several | - | SLC22A5 | -
HMR_2803 | CoA + L-palmitoylcarnitine <-> L-carnitine + palmitoyl-CoA | endoplasmic reticulum | 2.3.1.7 | CRAT | -
HMR_2805 | hexadecenoylcarnitine(9) [endoplasmic reticulum] + L-carnitine [cytosol] <-> hexadecenoylcarnitine(9) [cytosol] + L-carnitine [endoplasmic reticulum] | several | - | SLC22A5 | -
HMR_2806 | 7-hexadecenoyl-CoA + L-carnitine <-> CoA + hexadecenoylcarnitine(9) | endoplasmic reticulum | 2.3.1.7 | CRAT | -
HMR_2807 | L-carnitine [cytosol] + palmitoleoyl-carnitine [endoplasmic reticulum] <-> L-carnitine [endoplasmic reticulum] + palmitoleoyl-carnitine [cytosol] | several | - | SLC22A5 | -
HMR_2809 | CoA + palmitoleoyl-carnitine <-> L-carnitine + palmitoleoyl-CoA | endoplasmic reticulum | 2.3.1.7 | CRAT | -
HMR_2811 | heptadecanoylcarnitine [endoplasmic reticulum] + L-carnitine [cytosol] <-> heptadecanoylcarnitine [cytosol] + L-carnitine [endoplasmic reticulum] | several | - | SLC22A5 | -
HMR_2812 | CoA + heptadecanoylcarnitine <-> heptadecanoyl-CoA + L-carnitine | endoplasmic reticulum | 2.3.1.7 | CRAT | -
HMR_2813 | heptadecenoylcarnitine(7) [endoplasmic reticulum] + L-carnitine [cytosol] <-> heptadecenoylcarnitine(7) [cytosol] + L-carnitine [endoplasmic reticulum] | several | - | SLC22A5 | -
HMR_2814 | (10Z)-heptadecenoyl-CoA + L-carnitine <-> CoA + heptadecenoylcarnitine(7) | endoplasmic reticulum | 2.3.1.7 | CRAT | -
HMR_2815 | heptadecenoylcarnitine(8) [endoplasmic reticulum] + L-carnitine [cytosol] <-> heptadecenoylcarnitine(8) [cytosol] + L-carnitine [endoplasmic reticulum] | several | - | SLC22A5 | -
HMR_2816 | 9-heptadecenoyl-CoA + L-carnitine <-> CoA + heptadecenoylcarnitine(8) | endoplasmic reticulum | 2.3.1.7 | CRAT | -
HMR_2817: HMR 2817 | L-carnitine [cytosol] + stearoylcarnitine [endoplasmic reticulum] <-> L-carnitine [endoplasmic reticulum] + stearoylcarnitine [cytosol] | several | - | SLC22A5 | -
HMR_2819: Carnitine O-Acetyltransferase | CoA + stearoylcarnitine <-> L-carnitine + stearoyl-CoA | endoplasmic reticulum | 2.3.1.7 | CRAT | -
HMR_2821: HMR 2821 | L-carnitine [cytosol] + octadecenoylcarnitine(5) [endoplasmic reticulum] <-> L-carnitine [endoplasmic reticulum] + octadecenoylcarnitine(5) [cytosol] | several | - | SLC22A5 | -
HMR_2822 | (13Z)-octadecenoyl-CoA + L-carnitine <-> CoA + octadecenoylcarnitine(5) | endoplasmic reticulum | 2.3.1.7 | CRAT | -
HMR_2823 | L-carnitine [cytosol] + octadecenoylcarnitine(7) [endoplasmic reticulum] <-> L-carnitine [endoplasmic reticulum] + octadecenoylcarnitine(7) [cytosol] | several | - | SLC22A5 | -
HMR_2824 | CoA + octadecenoylcarnitine(7) <-> cis-vaccenoyl-CoA + L-carnitine | endoplasmic reticulum | 2.3.1.7 | CRAT | -
HMR_2825 | L-carnitine [endoplasmic reticulum] + L-oleoylcarnitine [cytosol] -> L-carnitine [cytosol] + L-oleoylcarnitine [endoplasmic reticulum] | several | - | SLC22A5 | -
HMR_2831 | L-carnitine [cytosol] + octadecenoylcarnitine(11) [endoplasmic reticulum] <-> L-carnitine [endoplasmic reticulum] + octadecenoylcarnitine(11) [cytosol] | several | - | SLC22A5 | -
HMR_2827: Carnitine O-Acetyltransferase | CoA + L-oleoylcarnitine <-> L-carnitine + oleoyl-CoA | endoplasmic reticulum | 2.3.1.7 | CRAT | -
HMR_2829 | (9E)-octadecenoylcarnitine [cytosol] + L-carnitine [endoplasmic reticulum] -> (9E)-octadecenoylcarnitine [endoplasmic reticulum] + L-carnitine [cytosol] | several | - | SLC22A5 | -
HMR_2830 | (9E)-octadecenoylcarnitine + CoA -> (9E)-octadecenoyl-CoA + L-carnitine | endoplasmic reticulum | 2.3.1.7 | CRAT | -
HMR_2832 | (7Z)-octadecenoyl-CoA + L-carnitine <-> CoA + octadecenoylcarnitine(11) | endoplasmic reticulum | 2.3.1.7 | CRAT | -
HMR_2833 | (6Z,9Z)-octadecadienoylcarnitine [cytosol] + L-carnitine [endoplasmic reticulum] -> (6Z,9Z)-octadecadienoylcarnitine [endoplasmic reticulum] + L-carnitine [cytosol] | several | - | SLC22A5 | -
HMR_2834 | (6Z,9Z)-octadecadienoylcarnitine + CoA -> (6Z,9Z)-octadecadienoyl-CoA + L-carnitine | endoplasmic reticulum | 2.3.1.7 | CRAT | -
HMR_2835 | L-carnitine [cytosol] + nonadecanoylcarnitine [endoplasmic reticulum] <-> L-carnitine [endoplasmic reticulum] + nonadecanoylcarnitine [cytosol] | several | - | SLC22A5 | -
HMR_2836 | CoA + nonadecanoylcarnitine <-> L-carnitine + nonadecanoyl-CoA | endoplasmic reticulum | 2.3.1.7 | CRAT | -
HMR_2837 | eicosanoylcarnitine [endoplasmic reticulum] + L-carnitine [cytosol] <-> eicosanoylcarnitine [cytosol] + L-carnitine [endoplasmic reticulum] | several | - | SLC22A5 | -
HMR_2838 | CoA + eicosanoylcarnitine <-> eicosanoyl-CoA + L-carnitine | endoplasmic reticulum | 2.3.1.7 | CRAT | -
HMR_2839 | eicosenoylcarnitine(9) [endoplasmic reticulum] + L-carnitine [cytosol] <-> eicosenoylcarnitine(9) [cytosol] + L-carnitine [endoplasmic reticulum] | several | - | SLC22A5 | -
HMR_2840 | (11Z)-eicosenoyl-CoA + L-carnitine <-> CoA + eicosenoylcarnitine(9) | endoplasmic reticulum | 2.3.1.7 | CRAT | -
HMR_2841 | eicosenoylcarnitine(11) [endoplasmic reticulum] + L-carnitine [cytosol] <-> eicosenoylcarnitine(11) [cytosol] + L-carnitine [endoplasmic reticulum] | several | - | SLC22A5 | -
HMR_2842 | 9-eicosenoyl-CoA + L-carnitine <-> CoA + eicosenoylcarnitine(11) | endoplasmic reticulum | 2.3.1.7 | CRAT | -
HMR_2843 | eicosenoylcarnitine(7) [endoplasmic reticulum] + L-carnitine [cytosol] <-> eicosenoylcarnitine(7) [cytosol] + L-carnitine [endoplasmic reticulum] | several | - | SLC22A5 | -
HMR_2844 | (13Z)-eicosenoyl-CoA + L-carnitine <-> CoA + eicosenoylcarnitine(7) | endoplasmic reticulum | 2.3.1.7 | CRAT | -
HMR_2845 | (8Z,11Z)-eicosadienoylcarnitine [cytosol] + L-carnitine [endoplasmic reticulum] <-> (8Z,11Z)-eicosadienoylcarnitine [endoplasmic reticulum] + L-carnitine [cytosol] | several | - | SLC22A5 | -
HMR_2846 | (8Z,11Z)-eicosadienoyl-CoA + L-carnitine <-> (8Z,11Z)-eicosadienoylcarnitine + CoA | endoplasmic reticulum | 2.3.1.7 | CRAT | -
HMR_2847 | (5Z,8Z,11Z)-eicosatrienoylcarnitine [cytosol] + L-carnitine [endoplasmic reticulum] <-> (5Z,8Z,11Z)-eicosatrienoylcarnitine [endoplasmic reticulum] + L-carnitine [cytosol] | several | - | SLC22A5 | -
HMR_2848 | (5Z,8Z,11Z)-eicosatrienoyl-CoA + L-carnitine <-> (5Z,8Z,11Z)-eicosatrienoylcarnitine + CoA | endoplasmic reticulum | 2.3.1.7 | CRAT | -
HMR_2849 | heneicosanoylcarnitine [endoplasmic reticulum] + L-carnitine [cytosol] <-> heneicosanoylcarnitine [cytosol] + L-carnitine [endoplasmic reticulum] | several | - | SLC22A5 | -
HMR_2850 | CoA + heneicosanoylcarnitine <-> heneicosanoyl-CoA + L-carnitine | endoplasmic reticulum | 2.3.1.7 | CRAT | -
HMR_2851: HMR 2851 | docosanoylcarnitine [endoplasmic reticulum] + L-carnitine [cytosol] <-> docosanoylcarnitine [cytosol] + L-carnitine [endoplasmic reticulum] | several | - | SLC22A5 | -
HMR_2852: Carnitine O-Acetyltransferase | CoA + docosanoylcarnitine <-> docosanoyl-CoA + L-carnitine | endoplasmic reticulum | 2.3.1.7 | CRAT | -
HMR_2853 | docosenoylcarnitine [endoplasmic reticulum] + L-carnitine [cytosol] <-> docosenoylcarnitine [cytosol] + L-carnitine [endoplasmic reticulum] | several | - | SLC22A5 | -
HMR_2854 | (13Z)-docosenoyl-CoA + L-carnitine <-> CoA + docosenoylcarnitine | endoplasmic reticulum | 2.3.1.7 | CRAT | -
HMR_2855 | docosenoylcarnitine(11) [endoplasmic reticulum] + L-carnitine [cytosol] <-> docosenoylcarnitine(11) [cytosol] + L-carnitine [endoplasmic reticulum] | several | - | SLC22A5 | -
HMR_2856 | (11Z)-docosenoyl-CoA + L-carnitine <-> CoA + docosenoylcarnitine(11) | endoplasmic reticulum | 2.3.1.7 | CRAT | -
HMR_2857: HMR 2857 | L-carnitine [cytosol] + octadecatrienoylcarnitine [endoplasmic reticulum] <-> L-carnitine [endoplasmic reticulum] + octadecatrienoylcarnitine [cytosol] | several | - | SLC22A5 | -
HMR_2859: Carnitine O-Acetyltransferase | CoA + octadecatrienoylcarnitine <-> L-carnitine + linolenoyl-CoA | endoplasmic reticulum | 2.3.1.7 | CRAT | -
HMR_2861: HMR 2861 | (6Z,9Z,12Z,15Z)-octadecatetraenoylcarnitine [cytosol] + L-carnitine [endoplasmic reticulum] <-> (6Z,9Z,12Z,15Z)-octadecatetraenoylcarnitine [endoplasmic reticulum] + L-carnitine [cytosol] | several | - | SLC22A5 | -
HMR_2862: Carnitine O-Acetyltransferase | (6Z,9Z,12Z,15Z)-octadecatetraenoyl-CoA + L-carnitine <-> (6Z,9Z,12Z,15Z)-octadecatetraenoylcarnitine + CoA | endoplasmic reticulum | 2.3.1.7 | CRAT | -
HMR_2863 | (8Z,11Z,14Z,17Z)-eicosatetraenoylcarnitine [cytosol] + L-carnitine [endoplasmic reticulum] <-> (8Z,11Z,14Z,17Z)-eicosatetraenoylcarnitine [endoplasmic reticulum] + L-carnitine [cytosol] | several | - | SLC22A5 | -
HMR_2864 | (8Z,11Z,14Z,17Z)-eicosatetraenoyl-CoA + L-carnitine <-> (8Z,11Z,14Z,17Z)-eicosatetraenoylcarnitine + CoA | endoplasmic reticulum | 2.3.1.7 | CRAT | -
HMR_2865: HMR 2865 | (5Z,8Z,11Z,14Z,17Z)-eicosapentaenoylcarnitine [cytosol] + L-carnitine [endoplasmic reticulum] <-> (5Z,8Z,11Z,14Z,17Z)-eicosapentaenoylcarnitine [endoplasmic reticulum] + L-carnitine [cytosol] | several | - | SLC22A5 | -
HMR_2866: Carnitine O-Acetyltransferase | (5Z,8Z,11Z,14Z,17Z)-eicosapentaenoyl-CoA + L-carnitine <-> (5Z,8Z,11Z,14Z,17Z)-eicosapentaenoylcarnitine + CoA | endoplasmic reticulum | 2.3.1.7 | CRAT | -
HMR_2867 | (7Z,10Z,13Z,16Z,19Z)-docosapentaenoylcarnitine [cytosol] + L-carnitine [endoplasmic reticulum] <-> (7Z,10Z,13Z,16Z,19Z)-docosapentaenoylcarnitine [endoplasmic reticulum] + L-carnitine [cytosol] | several | - | SLC22A5 | -
HMR_2868 | (7Z,10Z,13Z,16Z,19Z)-docosapentaenoyl-CoA + L-carnitine <-> (7Z,10Z,13Z,16Z,19Z)-docosapentaenoylcarnitine + CoA | endoplasmic reticulum | 2.3.1.7 | CRAT | -
HMR_2869 | docosahexaenoylcarnitine [endoplasmic reticulum] + L-carnitine [cytosol] <-> docosahexaenoylcarnitine [cytosol] + L-carnitine [endoplasmic reticulum] | several | - | SLC22A5 | -
HMR_2870 | (4Z,7Z,10Z,13Z,16Z,19Z)-docosahexaenoyl-CoA + L-carnitine <-> CoA + docosahexaenoylcarnitine | endoplasmic reticulum | 2.3.1.7 | CRAT | -
HMR_2871 | (11Z,14Z,17Z)-eicosatrienoylcarnitine [cytosol] + L-carnitine [endoplasmic reticulum] <-> (11Z,14Z,17Z)-eicosatrienoylcarnitine [endoplasmic reticulum] + L-carnitine [cytosol] | several | - | SLC22A5 | -
HMR_2872 | (11Z,14Z,17Z)-eicosatrienoyl-CoA + L-carnitine <-> (11Z,14Z,17Z)-eicosatrienoylcarnitine + CoA | endoplasmic reticulum | 2.3.1.7 | CRAT | -
HMR_2873 | 13,16,19-docosatrienoylcarnitine [cytosol] + L-carnitine [endoplasmic reticulum] <-> 13,16,19-docosatrienoylcarnitine [endoplasmic reticulum] + L-carnitine [cytosol] | several | - | SLC22A5 | -
HMR_2874 | 13,16,19-docosatrienoyl-CoA + L-carnitine <-> 13,16,19-docosatrienoylcarnitine + CoA | endoplasmic reticulum | 2.3.1.7 | CRAT | -
HMR_2875 | 10,13,16,19-docosatetraenoylcarnitine [cytosol] + L-carnitine [endoplasmic reticulum] <-> 10,13,16,19-docosatetraenoylcarnitine [endoplasmic reticulum] + L-carnitine [cytosol] | several | - | SLC22A5 | -
HMR_2876 | 10,13,16,19-docosatetraenoyl-CoA + L-carnitine <-> 10,13,16,19-docosatetraenoylcarnitine + CoA | endoplasmic reticulum | 2.3.1.7 | CRAT | -
HMR_2878 | 12,15,18,21-tetracosatetraenoylcarnitine [cytosol] + L-carnitine [endoplasmic reticulum] <-> 12,15,18,21-tetracosatetraenoylcarnitine [endoplasmic reticulum] + L-carnitine [cytosol] | several | - | SLC22A5 | -
HMR_2879 | 12,15,18,21-tetracosatetraenoyl-CoA + L-carnitine <-> 12,15,18,21-tetracosatetraenoylcarnitine + CoA | endoplasmic reticulum | 2.3.1.7 | CRAT | -
HMR_2880 | L-carnitine [cytosol] + linoleic-carnitine [endoplasmic reticulum] <-> L-carnitine [endoplasmic reticulum] + linoleic-carnitine [cytosol] | several | - | SLC22A5 | -
HMR_2882 | CoA + linoleic-carnitine <-> L-carnitine + linoleoyl-CoA | endoplasmic reticulum | 2.3.1.7 | CRAT | -
HMR_2884: HMR 2884 | gamma-linolenoylcarnitine [endoplasmic reticulum] + L-carnitine [cytosol] <-> gamma-linolenoylcarnitine [cytosol] + L-carnitine [endoplasmic reticulum] | several | - | SLC22A5 | -
HMR_2886: Carnitine O-Acetyltransferase | CoA + gamma-linolenoylcarnitine <-> gamma-linolenoyl-CoA + L-carnitine | endoplasmic reticulum | 2.3.1.7 | CRAT | -
HMR_2888: HMR 2888 | eicosatrienoylcarnitine [endoplasmic reticulum] + L-carnitine [cytosol] <-> eicosatrienoylcarnitine [cytosol] + L-carnitine [endoplasmic reticulum] | several | - | SLC22A5 | -
HMR_2890: Carnitine O-Acetyltransferase | CoA + eicosatrienoylcarnitine <-> dihomo-gamma-linolenoyl-CoA + L-carnitine | endoplasmic reticulum | 2.3.1.7 | CRAT | -
HMR_2892 | arachidonyl-carnitine [endoplasmic reticulum] + L-carnitine [cytosol] <-> arachidonyl-carnitine [cytosol] + L-carnitine [endoplasmic reticulum] | several | - | SLC22A5 | -
HMR_2894 | arachidonyl-carnitine + CoA <-> arachidonyl-CoA + L-carnitine | endoplasmic reticulum | 2.3.1.7 | CRAT | -
HMR_2896 | L-carnitine [cytosol] + ocosatetraenoylcarnitine [endoplasmic reticulum] <-> L-carnitine [endoplasmic reticulum] + ocosatetraenoylcarnitine [cytosol] | several | - | SLC22A5 | -
HMR_2897 | (7Z,10Z,13Z,16Z)-docosatetraenoyl-CoA + L-carnitine <-> CoA + ocosatetraenoylcarnitine | endoplasmic reticulum | 2.3.1.7 | CRAT | -
HMR_2898 | (4Z,7Z,10Z,13Z,16Z)-docosapentaenoylcarnitine [cytosol] + L-carnitine [endoplasmic reticulum] <-> (4Z,7Z,10Z,13Z,16Z)-docosapentaenoylcarnitine [endoplasmic reticulum] + L-carnitine [cytosol] | several | - | SLC22A5 | -
HMR_2899 | (4Z,7Z,10Z,13Z,16Z)-docosapentaenoyl-CoA + L-carnitine <-> (4Z,7Z,10Z,13Z,16Z)-docosapentaenoylcarnitine + CoA | endoplasmic reticulum | 2.3.1.7 | CRAT | -
HMR_2900 | eicosadienoylcarnitine [endoplasmic reticulum] + L-carnitine [cytosol] <-> eicosadienoylcarnitine [cytosol] + L-carnitine [endoplasmic reticulum] | several | - | SLC22A5 | -
HMR_2901 | (11Z,14Z)-eicosadienoyl-CoA + L-carnitine <-> CoA + eicosadienoylcarnitine | endoplasmic reticulum | 2.3.1.7 | CRAT | -
HMR_2902 | (13Z,16Z)-docosadienoylcarnitine [cytosol] + L-carnitine [endoplasmic reticulum] <-> (13Z,16Z)-docosadienoylcarnitine [endoplasmic reticulum] + L-carnitine [cytosol] | several | - | SLC22A5 | -
HMR_2903 | (13Z,16Z)-docosadienoyl-CoA + L-carnitine <-> (13Z,16Z)-docosadienoylcarnitine + CoA | endoplasmic reticulum | 2.3.1.7 | CRAT | -
HMR_2904 | 10,13,16-docosatrienoylcarnitine [cytosol] + L-carnitine [endoplasmic reticulum] <-> 10,13,16-docosatrienoylcarnitine [endoplasmic reticulum] + L-carnitine [cytosol] | several | - | SLC22A5 | -
HMR_2905 | 10,13,16-docosatrienoyl-CoA + L-carnitine <-> 10,13,16-docosatrienoylcarnitine + CoA | endoplasmic reticulum | 2.3.1.7 | CRAT | -
HMR_2906 | CoA + tricosanoylcarnitine <-> L-carnitine + tricosanoyl-CoA | cytosol | 2.3.1.21 | (CPT1A) or (CPT1C) or (CPT1B) | -
HMR_2907 | L-carnitine [cytosol] + tricosanoylcarnitine [endoplasmic reticulum] <-> L-carnitine [endoplasmic reticulum] + tricosanoylcarnitine [cytosol] | several | - | SLC22A5 | -
HMR_2908 | CoA + tricosanoylcarnitine <-> L-carnitine + tricosanoyl-CoA | endoplasmic reticulum | 2.3.1.7 | CRAT | -
HMR_2910 | L-carnitine [cytosol] + tetracosanoylcarnitine [endoplasmic reticulum] <-> L-carnitine [endoplasmic reticulum] + tetracosanoylcarnitine [cytosol] | several | - | SLC22A5 | -
HMR_2911 | CoA + tetracosanoylcarnitine <-> L-carnitine + tetracosanoyl-CoA | endoplasmic reticulum | 2.3.1.7 | CRAT | -
HMR_2913 | (15Z)-tetracosenoylcarnitine [cytosol] + L-carnitine [endoplasmic reticulum] <-> (15Z)-tetracosenoylcarnitine [endoplasmic reticulum] + L-carnitine [cytosol] | several | - | SLC22A5 | -
HMR_2914 | (15Z)-tetracosenoyl-CoA + L-carnitine <-> (15Z)-tetracosenoylcarnitine + CoA | endoplasmic reticulum | 2.3.1.7 | CRAT | -
HMR_2909 | CoA + tetracosanoylcarnitine <-> L-carnitine + tetracosanoyl-CoA | cytosol | 2.3.1.21 | (CPT1A) or (CPT1C) or (CPT1B) | -
HMR_2912 | (15Z)-tetracosenoyl-CoA + L-carnitine <-> (15Z)-tetracosenoylcarnitine + CoA | cytosol | 2.3.1.21 | (CPT1A) or (CPT1C) or (CPT1B) | -
HMR_2915 | CoA + hexacosanoylcarnitine <-> hexacosanoyl-CoA + L-carnitine | cytosol | 2.3.1.21 | (CPT1A) or (CPT1C) or (CPT1B) | -
HMR_2916 | hexacosanoylcarnitine [endoplasmic reticulum] + L-carnitine [cytosol] <-> hexacosanoylcarnitine [cytosol] + L-carnitine [endoplasmic reticulum] | several | - | SLC22A5 | -
HMR_2917 | CoA + hexacosanoylcarnitine <-> hexacosanoyl-CoA + L-carnitine | endoplasmic reticulum | 2.3.1.7 | CRAT | -
HMR_2919 | hexacosenoylcarnitine [endoplasmic reticulum] + L-carnitine [cytosol] <-> hexacosenoylcarnitine [cytosol] + L-carnitine [endoplasmic reticulum] | several | - | SLC22A5 | -
HMR_2918 | CoA + hexacosenoylcarnitine <-> hexacosenoyl-CoA + L-carnitine | cytosol | 2.3.1.21 | (CPT1A) or (CPT1C) or (CPT1B) | -
HMR_2921 | (9Z,12Z,15Z,18Z,21Z)-tetracosapentaenoyl-CoA + L-carnitine <-> (9Z,12Z,15Z,18Z,21Z)-tetracosapentaenoylcarnitine + CoA | cytosol | 2.3.1.21 | (CPT1A) or (CPT1C) or (CPT1B) | -
HMR_2922 | (9Z,12Z,15Z,18Z,21Z)-tetracosapentaenoylcarnitine [cytosol] + L-carnitine [endoplasmic reticulum] <-> (9Z,12Z,15Z,18Z,21Z)-tetracosapentaenoylcarnitine [endoplasmic reticulum] + L-carnitine [cytosol] | several | - | SLC22A5 | -
HMR_2923 | (9Z,12Z,15Z,18Z,21Z)-tetracosapentaenoyl-CoA + L-carnitine <-> (9Z,12Z,15Z,18Z,21Z)-tetracosapentaenoylcarnitine + CoA | endoplasmic reticulum | 2.3.1.7 | CRAT | -
HMR_2924 | (9Z,12Z,15Z,18Z)-tetracosatetraenoyl-CoA + L-carnitine <-> (9Z,12Z,15Z,18Z)-tetracosatetraenoylcarnitine + CoA | cytosol | 2.3.1.21 | (CPT1A) or (CPT1C) or (CPT1B) | -
HMR_2925 | (9Z,12Z,15Z,18Z)-tetracosatetraenoylcarnitine [cytosol] + L-carnitine [endoplasmic reticulum] <-> (9Z,12Z,15Z,18Z)-tetracosatetraenoylcarnitine [endoplasmic reticulum] + L-carnitine [cytosol] | several | - | SLC22A5 | -
HMR_2926 | (9Z,12Z,15Z,18Z)-tetracosatetraenoyl-CoA + L-carnitine <-> (9Z,12Z,15Z,18Z)-tetracosatetraenoylcarnitine + CoA | endoplasmic reticulum | 2.3.1.7 | CRAT | -
HMR_2927 | (6Z,9Z,12Z,15Z,18Z)-tetracosapentaenoyl-CoA + L-carnitine <-> (6Z,9Z,12Z,15Z,18Z)-tetracosapentaenoylcarnitine + CoA | cytosol | 2.3.1.21 | (CPT1A) or (CPT1C) or (CPT1B) | -
HMR_2928 | (6Z,9Z,12Z,15Z,18Z)-tetracosapentaenoylcarnitine [cytosol] + L-carnitine [endoplasmic reticulum] <-> (6Z,9Z,12Z,15Z,18Z)-tetracosapentaenoylcarnitine [endoplasmic reticulum] + L-carnitine [cytosol] | several | - | SLC22A5 | -
HMR_2929 | (6Z,9Z,12Z,15Z,18Z)-tetracosapentaenoyl-CoA + L-carnitine <-> (6Z,9Z,12Z,15Z,18Z)-tetracosapentaenoylcarnitine + CoA | endoplasmic reticulum | 2.3.1.7 | CRAT | -
HMR_2930 | (6Z,9Z,12Z,15Z,18Z,21Z)-tetracosahexaenoyl-CoA + L-carnitine <-> (6Z,9Z,12Z,15Z,18Z,21Z)-tetracosahexaenoylcarnitine + CoA | cytosol | 2.3.1.21 | (CPT1A) or (CPT1C) or (CPT1B) | -
HMR_2931 | (6Z,9Z,12Z,15Z,18Z,21Z)-tetracosahexaenoylcarnitine [cytosol] + L-carnitine [endoplasmic reticulum] <-> (6Z,9Z,12Z,15Z,18Z,21Z)-tetracosahexaenoylcarnitine [endoplasmic reticulum] + L-carnitine [cytosol] | several | - | SLC22A5 | -
HMR_2932 | (6Z,9Z,12Z,15Z,18Z,21Z)-tetracosahexaenoyl-CoA + L-carnitine <-> (6Z,9Z,12Z,15Z,18Z,21Z)-tetracosahexaenoylcarnitine + CoA | endoplasmic reticulum | 2.3.1.7 | CRAT | -
HMR_2920 | CoA + hexacosenoylcarnitine <-> hexacosenoyl-CoA + L-carnitine | endoplasmic reticulum | 2.3.1.7 | CRAT | -

Genes: SLC22A5, CRAT, SLC25A20, SLC25A29, CPT1A, CPT1C, CPT1B